Phosphatidylcholine Biosynthesis PC(18:1(9Z)/22:0) (SMP0063849, PW064857)

Organism: Arabidopsis thaliana
Category: Metabolite Pathway / Metabolic

Summary:
Phosphatidylcholines (PC) are a class of phospholipids that incorporate a phosphocholine headgroup into a diacylglycerol backbone. They are the most abundant phospholipid in eukaryotic cell membranes and has both structural and signalling roles. In eukaryotes, there exist two phosphatidylcholine biosynthesis pathways: the Kennedy pathway and the methylation pathway. The Kennedy pathway begins with the direct phosphorylation of free choline into phosphocholine followed by conversion into CDP-choline and subsequently phosphatidylcholine. It is the major synthesis route in animals. The methylation pathway involves the 3 successive methylations of phosphoethanolamine to form phosphocholine which is then funnelled into the Kennedy pathway to make phosphatidylcholine. In plants, phosphatidylcholine biosynthesis is implemented using a mix between the two pathways. An alternative of the methylation pathway uses phosphatidylethanolamine as a starting compound, but no enzyme has been found in Arabidopsis to catalyze the first methylation to form phosphatidyl-N-methylethanolamine. Many enzymes involved in this pathway are localized to the cell membrane but are not drawn as such for clarity. Instead, they are indicated with a dark green colour and appear to be free floating in the cytosol. The first reaction of the Kennedy pathway involves the membrane-localized enzyme choline/ethanolamine kinase catalyzing the conversion of choline into phosphocholine. Second, choline-phosphate cytidylyltransferase catalyzes the conversion of phosphocholine to CDP-choline. Last, choline/ethanolaminephosphotransferase, localized to the cell membrane, catalyzes phosphatidylcholine biosynthesis from CDP-choline. It requires either magnesium or manganese ions as cofactors. Note that phosphatidylcholine can be converted to either phosphocholine by a non-specific phospholipase or converted to choline by phospholipase D. Phosphocholine can also be converted to choline via phosphoethanolamine/phosphocholine phosphatase. The methylation pathway begins with serine decarboxylase catalyzing the biosynthesis of ethanolamine from serine. It requires pyridoxal 5'-phosphate as a cofactor. Next, choline/ethanolamine kinase, localized to the cell membrane, catalyzes the conversion of ethanolamine to phosphoethanolamine. Phosphoethanolamine N-methyltransferase (PEAMT), located in the cytosol, then catalyzes three sequential N-methylation steps to convert phosphoethanolamine to phosphocholine. PEAMT uses S-adenosyl-L-methionine as a methyl donor. Phosphocholine then enters the Kennedy pathway. Alternatively, in a subpathway parallel to the Kennedy pathway, phosphoethanolamine can be converted into phosphatidylethanolamine. Phosphatidylethanolamine is also synthesized from phosphatidylserine in the endoplasmic reticulum by phosphatidylserine decarboxylase. Note that phosphatidylethanolamine can be converted to either phosphoethanolamine by a non-specific phospholipase or converted to ethanolamine by phospholipase D. The two methylated intermediates N-methylethanolamine phosphate and N-dimethylethanolamine phosphate can also undergo reactions parallel to the Kennedy pathway to form the methylated intermediates of phosphatidylethanolamine (otherwise catalyzed by phosphatidyl-N-methylethanolamine N-methyltransferase, localized to the endoplasmic reticulum membrane, to form phosphatidylcholine).

Proteins:
choline-phosphate cytidylyltransferase 1 (CCT1, Q9ZV56); choline/ethanolamine kinase (CK1, Q9M9H6); serine decarboxylase (EMB1075, Q9MA74); phosphoethanolamine/phosphocholine phosphatase (PEPC1, Q9FZ62); phosphoethanolamine N-methyltransferase 1 (XPL1, Q9FR44); phospholipase D alpha (PLDALPHA1, Q38882); phosphatidyl-N-methylethanolamine N-methyltransferase (PLMT, Q9SAH5); phosphatidylserine decarboxylase proenzyme 3 (PSD3, A4GNA8); non-specific phospholipase C4 (NPC4, Q9SRQ7); choline/ethanolaminephosphotransferase 1 (AAPT1, O82567); ethanolamine-phosphate cytidylyltransferase (PECT1, Q9ZVI9)

Metabolites:
Adenosine diphosphate; Adenosine triphosphate; CDP-Choline; CDP-Ethanolamine; CDP-N-dimethylethanolamine; CDP-N-methylethanolamine; Carbon dioxide; Choline; Cytidine monophosphate; Cytidine triphosphate; DG(18:1(9Z)/22:0/0:0); Ethanolamine; Hydrogen Ion; L-Serine; N-dimethylethanolamine phosphate; N-methylethanolamine phosphate; O-Phosphoethanolamine; PA(18:1(9Z)/22:0); PC(18:1(9Z)/22:0); PE(18:1(9Z)/22:0); PE-NMe(18:1(9Z)/22:0); PE-NMe2(18:1(9Z)/22:0); PS(18:1(9Z)/22:0); Phosphorylcholine; Pyrophosphate; S-Adenosylhomocysteine; S-Adenosylmethionine; Water

Reactions:
1. PS(18:1(9Z)/22:0) => Carbon dioxide + PE(18:1(9Z)/22:0); catalyst: phosphatidylserine decarboxylase proenzyme 3 (PSD3)
2. Transport: PE(18:1(9Z)/22:0) [Endoplasmic Reticulum] => PE(18:1(9Z)/22:0) [Cytoplasm]
3. Water + PE(18:1(9Z)/22:0) => O-Phosphoethanolamine + DG(18:1(9Z)/22:0/0:0); catalyst: non-specific phospholipase C4 (NPC4)
4. O-Phosphoethanolamine + S-Adenosylmethionine => S-Adenosylhomocysteine + Hydrogen Ion + N-methylethanolamine phosphate; catalyst: phosphoethanolamine N-methyltransferase 1 (XPL1); EC 2.1.1.103
5. N-methylethanolamine phosphate + S-Adenosylmethionine => S-Adenosylhomocysteine + Hydrogen Ion + N-dimethylethanolamine phosphate; catalyst: phosphoethanolamine N-methyltransferase 1 (XPL1); EC 2.1.1.103
6. N-dimethylethanolamine phosphate + S-Adenosylmethionine => S-Adenosylhomocysteine + Hydrogen Ion + Phosphorylcholine; catalyst: phosphoethanolamine N-methyltransferase 1 (XPL1)
7. Water + Phosphorylcholine => Choline + Pyrophosphate; catalyst: phosphoethanolamine/phosphocholine phosphatase (PEPC1); EC 3.1.3.75
8. Choline + Adenosine triphosphate => Adenosine diphosphate + Phosphorylcholine; catalyst: choline/ethanolamine kinase (CK1)
9. Cytidine triphosphate + Phosphorylcholine => CDP-Choline + Pyrophosphate; catalyst: choline-phosphate cytidylyltransferase 1 (CCT1); EC 2.7.7.15
10. CDP-Choline + DG(18:1(9Z)/22:0/0:0) => Cytidine monophosphate + PC(18:1(9Z)/22:0) + Hydrogen Ion; catalyst: choline/ethanolaminephosphotransferase 1 (AAPT1); EC 2.7.8.2
11. Transport: PC(18:1(9Z)/22:0) [Endoplasmic Reticulum] => PC(18:1(9Z)/22:0) [Cytoplasm]
12. Water + PC(18:1(9Z)/22:0) => DG(18:1(9Z)/22:0/0:0) + Phosphorylcholine; catalyst: non-specific phospholipase C4 (NPC4)
13. Water + PC(18:1(9Z)/22:0) => PA(18:1(9Z)/22:0) + Hydrogen Ion + Choline; catalyst: phospholipase D alpha (PLDALPHA1)
14. Cytidine triphosphate + Hydrogen Ion + N-dimethylethanolamine phosphate => CDP-N-dimethylethanolamine + Pyrophosphate; catalyst: choline-phosphate cytidylyltransferase 1 (CCT1); EC 2.7.7.-
15. CDP-N-dimethylethanolamine + DG(18:1(9Z)/22:0/0:0) => Cytidine monophosphate + Hydrogen Ion + PE-NMe2(18:1(9Z)/22:0); catalyst: choline/ethanolaminephosphotransferase 1 (AAPT1); EC 2.7.8.-
16. Transport: PE-NMe2(18:1(9Z)/22:0) [Cytoplasm] => PE-NMe2(18:1(9Z)/22:0) [Endoplasmic Reticulum]
17. S-Adenosylmethionine + PE-NMe2(18:1(9Z)/22:0) => S-Adenosylhomocysteine + PC(18:1(9Z)/22:0); catalyst: phosphatidyl-N-methylethanolamine N-methyltransferase (PLMT)
18. Cytidine triphosphate + Hydrogen Ion + N-methylethanolamine phosphate => CDP-N-methylethanolamine + Pyrophosphate; catalyst: choline-phosphate cytidylyltransferase 1 (CCT1); EC 2.7.7.57
19. CDP-N-methylethanolamine + DG(18:1(9Z)/22:0/0:0) => Cytidine monophosphate + Hydrogen Ion + PE-NMe(18:1(9Z)/22:0); catalyst: choline/ethanolaminephosphotransferase 1 (AAPT1); EC 2.7.8.-
20. Transport: PE-NMe(18:1(9Z)/22:0) [Cytoplasm] => PE-NMe(18:1(9Z)/22:0) [Endoplasmic Reticulum]
21. PE-NMe(18:1(9Z)/22:0) + S-Adenosylmethionine => S-Adenosylhomocysteine + PE-NMe2(18:1(9Z)/22:0); catalyst: phosphatidyl-N-methylethanolamine N-methyltransferase (PLMT)
22. Cytidine triphosphate + O-Phosphoethanolamine => CDP-Ethanolamine + Pyrophosphate; catalyst: ethanolamine-phosphate cytidylyltransferase (PECT1); EC 2.7.7.14
23. CDP-Ethanolamine + DG(18:1(9Z)/22:0/0:0) => Cytidine monophosphate + PE(18:1(9Z)/22:0); catalyst: choline/ethanolaminephosphotransferase 1 (AAPT1)
24. Water + PE(18:1(9Z)/22:0) => Ethanolamine + PA(18:1(9Z)/22:0); catalyst: phospholipase D alpha (PLDALPHA1)
25. Ethanolamine + Adenosine triphosphate => Adenosine diphosphate + Hydrogen Ion + O-Phosphoethanolamine; catalyst: choline/ethanolamine kinase (CK1); EC 2.7.1.82
26. Hydrogen Ion + L-Serine => Ethanolamine + Carbon dioxide; catalyst: serine decarboxylase (EMB1075); EC 4.1.1.-

References:
PMID 25966764, PMID 22024570, PMID 22791820, PMID 17189343, PMID 22303259, PMID 15147879, PMID 11461929, PMID 23995083